Aromatic Compound degradation in an organism or community that the file does not name
Subsystem of NT5072 (franciscozorrilla/melanie_screen_GEMs), a genome-scale metabolic model of an organism or community that the file does not name. It holds 4 reactions.
The model file names no subsystems; reactions are grouped by the subsystem or pathway that their identifiers have in BiGG, VMH, KEGG or MetaCyc, so a group may be only a fragment of its pathway.

reaction | equation | compartment | EC | gene rule | PMID
BCOALIG: Benzoate CoA ligase | ATP + CoA + 4 H+ + Benzoate → AMP + Diphosphate + Benzoyl-CoA | cytosol | 6.2.1.25 | - | -
BSCT: Benzoylsuccinyl-CoA thiolase | CoA + 4 H+ + O-Succinylbenzoyl-CoA ⇌ Succinyl-CoA + Benzoyl-CoA | cytosol | - | - | -
BCOALIG2: 4-hydroxybenzoate--coenzyme A ligase | 4-Hydroxybenzoate + ATP + CoA → AMP + Diphosphate + 4 hydroxybenoyl CoA | cytosol | 6.2.1.27 | - | -
4HBZR: 4-hydroxybenzoylCoA reducatse | 6 H+ + 4 hydroxybenoyl CoA + Ferredoxin (reduced form 4:2) → H2O + Benzoyl-CoA + Ferredoxin (oxidized form 4:2) | cytosol | - | - | -